Cardiolipin Biosynthesis CL(18:1(9Z)/18:4(6Z,9Z,12Z,15Z)/18:0/18:1(9Z)) (SMP0214991)

Organism: Homo sapiens
Category: Metabolite Pathway / Metabolic

Description:
Cardiolipin (CL) is an important component of the inner mitochondrial membrane where it constitutes about 20% of the total lipid composition. It is essential for the optimal function of numerous enzymes that are involved in mitochondrial energy metabolism (Wikipedia). Cardiolipin biosynthesis occurs mainly in the mitochondria, but there also exists an alternative synthesis route for CDP-diacylglycerol that takes place in the endoplasmic reticulum. This second route may supplement this pathway. All membrane-localized enzymes are coloured dark green in the image. First, dihydroxyacetone phosphate (or glycerone phosphate) from glycolysis is used by the cytosolic enzyme glycerol-3-phosphate dehydrogenase [NAD(+)] to synthesize sn-glycerol 3-phosphate. Second, the mitochondrial outer membrane enzyme glycerol-3-phosphate acyltransferase esterifies an acyl-group to the sn-1 position of sn-glycerol 3-phosphate to form 1-acyl-sn-glycerol 3-phosphate (lysophosphatidic acid or LPA). Third, the enzyme 1-acyl-sn-glycerol-3-phosphate acyltransferase converts LPA into phosphatidic acid (PA or 1,2-diacyl-sn-glycerol 3-phosphate) by esterifying an acyl-group to the sn-2 position of the glycerol backbone. PA is then transferred to the inner mitochondrial membrane to continue cardiolipin synthesis. Fourth, magnesium-dependent phosphatidate cytidylyltransferase catalyzes the conversion of PA into CDP-diacylglycerol. Fifth, CDP-diacylglycerol--glycerol-3-phosphate 3-phosphatidyltransferase synthesizes phosphatidylglycerophosphate (PGP). Sixth, phosphatidylglycerophosphatase and protein-tyrosine phosphatase dephosphorylates PGP to form phosphatidylglycerol (PG). Last, cardiolipin synthase catalyzes the synthesis of cardiolipin by transferring a phosphatidyl group from a second CDP-diacylglycerol to PG. It requires a divalent metal cation cofactor.

Proteins:
Glycerol-3-phosphate dehydrogenase [NAD(+)], cytoplasmic (GPD1, P21695); 1-Acyl-sn-glycerol-3-phosphate acyltransferase epsilon (AGPAT5, Q9NUQ2); Phosphatidate cytidylyltransferase 2 (CDS2, O95674); CDP-diacylglycerol--glycerol-3-phosphate 3-phosphatidyltransferase, mitochondrial (PGS1, Q32NB8); Phosphatidylglycerophosphatase and protein-tyrosine phosphatase 1 (PTPMT1, Q8WUK0); Cardiolipin synthase (CRLS1, Q9UJA2); Glycerol-3-phosphate acyltransferase

Genes in the diagram:
GPAM

Metabolites:
CDP-DG(18:0/18:1(9Z)); Coenzyme A; Cytidine monophosphate; Cytidine triphosphate; Dihydroxyacetone phosphate; Glycerol 3-phosphate; Hydrogen Ion; LysoPA(18:1(9Z)/0:0); NAD; NADH; Oleoyl-CoA; PA(18:1(9Z)/18:4(6Z,9Z,12Z,15Z)); PG(16:0/16:0); Phosphate; Pyrophosphate; Stearidonoyl-CoA; Water

Reactions among these elements:
1. Dihydroxyacetone phosphate + NADH => Glycerol 3-phosphate + NAD; enzyme: Glycerol-3-phosphate dehydrogenase [NAD(+)], cytoplasmic (GPD1)
2. Oleoyl-CoA + Glycerol 3-phosphate => Coenzyme A + LysoPA(18:1(9Z)/0:0); enzyme: Glycerol-3-phosphate acyltransferase (GPAM), glycerol-3-phosphate acyltransferase
3. LysoPA(18:1(9Z)/0:0) + Stearidonoyl-CoA => Coenzyme A + PA(18:1(9Z)/18:4(6Z,9Z,12Z,15Z)); enzyme: 1-Acyl-sn-glycerol-3-phosphate acyltransferase epsilon

References:
PMID 16678169, PMID 21173190, PMID 22409430, PMID 16460752, PMID 24549054, PMID 7772607, PMID 14702039, PMID 17974005